One subsystem of filtered-Reactions.tbl (DriesClose/Validation-PaRMMoSaHN), a genome-scale metabolic model of an organism or community that the file does not name: 3 reactions and 2 genes.

1. D-tagatose 1,6-bisphosphate D-glyceraldehyde-3-phosphate-lyase (glycerone-phosphate-forming), EC 4.1.2.40
   D-Tagatose 1,6-biphosphate <=> Glycerone-phosphate + Glyceraldehyde3-phosphate  (cytosol)
   Genes: MAHDIM_11065
   KEGG R01069; MetaNetX MNXR104798

2. N-Acetyl-D-glucosamine-6-phosphate amidohydrolase, EC 3.5.1.25, 3.5.1.80
   H2O + N-Acetyl-D-glucosamine 6-phosphate => Acetate + D-Glucosamine phosphate  (cytosol)
   Genes: MAHDIM_07595
   KEGG R02059; MetaNetX MNXR95528

3. N-Acetyl-D-galactosamine 6-phosphate amidohydrolase, EC 3.5.1.25, 3.5.1.80
   H2O + N-Acetyl-D-galactosamine 6-phosphate <=> Acetate + D-Galactosamine 6-phosphate  (cytosol)
   Genes: MAHDIM_07595
   KEGG R05168; MetaNetX MNXR109369

Subsystem: N-acetyl-D-galactosamine degradation